# C5-Branched dibasic acid metabolism - Aeromonas sp. CU5
KEGG pathway aem00660
Organism: Aeromonas sp. CU5 (Prokaryotes > Bacteria > other Gammaproteobacteria > Aeromonas)
Genes are placed on KEGG's reference pathway by orthology. The organism may not use every step.
Class: Metabolism > Carbohydrate metabolism

## Isoleucine biosynthesis, pyruvate => 2-oxobutanoate (module M00535, partly present)
Step 1: Pyruvate => (R)-2-Methylmalate. Reaction R07399. No gene is listed for this step.
Step 2: (R)-2-Methylmalate <=> 2-Methylmaleate. (R)-2-Methylmalate <=> 2-Methylmaleate + H2O (R03896, EC 4.2.1.35). Catalysed by 3-isopropylmalate/(R)-2-methylmalate dehydratase large subunit: leuC (CK911_20460); 3-isopropylmalate/(R)-2-methylmalate dehydratase small subunit: leuD (CK911_20455).
Step 3: 2-Methylmaleate <=> D-erythro-3-Methylmalate. 2-Methylmaleate + H2O <=> D-erythro-3-Methylmalate (R03898, EC 4.2.1.35). Catalysed by 3-isopropylmalate/(R)-2-methylmalate dehydratase large subunit: leuC; 3-isopropylmalate/(R)-2-methylmalate dehydratase small subunit: leuD.
Step 4: D-erythro-3-Methylmalate <=> 2-Oxobutanoate. 2-Oxobutanoate + CO2 + NADH + H+ <=> D-erythro-3-Methylmalate + NAD+ (R00994, EC 1.1.1.85). Catalysed by 3-isopropylmalate dehydrogenase: leuB (CK911_20465).

## Further reactions
Pyruvate => (S)-2-Acetolactate. (S)-2-Acetolactate + CO2 <=> 2 Pyruvate (R00226, EC 2.2.1.6). Catalysed by acetolactate synthase I/II/III large subunit: CK911_11800, CK911_16320, CK911_20495; acetolactate synthase I/III small subunit: CK911_20500; acetolactate synthase II small subunit: CK911_16315.
(S)-2-Acetolactate => (R)-Acetoin. (S)-2-Acetolactate <=> (R)-Acetoin + CO2 (R02948, EC 4.1.1.5). Catalysed by acetolactate decarboxylase: budA (CK911_11805).
Itaconate <=> Itaconyl-CoA. ATP + Itaconate + CoA <=> ADP + Orthophosphate + Itaconyl-CoA (R02404, EC 6.2.1.5). Catalysed by succinyl-CoA synthetase alpha subunit: CK911_05820; succinyl-CoA synthetase beta subunit: CK911_05815.

## Compounds on the reference map, across all species
Pyruvate; Acetyl-CoA; L-Glutamate; 2-Oxoglutarate; Acetate; Glyoxylate; Propanoyl-CoA; 2-Oxobutanoate; cis-Aconitate; Itaconate; Itaconyl-CoA; 4-Methylene-L-glutamate; (R)-Acetoin; (3S)-Citramalyl-CoA; 4-Methylene-L-glutamine; Mesaconate; 2-Methylmaleate; trans-Aconitate; (R)-2-Methylmalate; (S)-2-Methylmalate; 2-Hydroxyglutarate; Propanoyl phosphate; L-threo-3-Methylaspartate; (S)-2-Acetolactate; L-erythro-3-Methylmalyl-CoA; 2-Methylfumaryl-CoA; L-threo-3-Methylmalate; Methyloxaloacetate; D-threo-3-Methylmalate; D-erythro-3-Methylmalate; Parapyruvate; 4-Hydroxy-4-methylglutamate; 4-Methylene-2-oxoglutarate; 4-Methyl-L-glutamate; 2-Hydroxyparaconate

## Related pathways
Glycolysis / Gluconeogenesis; Citrate cycle (TCA cycle); Alanine, aspartate and glutamate metabolism; Valine, leucine and isoleucine biosynthesis; Pyruvate metabolism; Propanoate metabolism; Nicotinate and nicotinamide metabolism
